# Phenylalanine, tyrosine and tryptophan biosynthesis - Brucella suis bv. 2 PT09143
KEGG pathway bsup00400
Organism: Brucella suis bv. 2 PT09143 (Prokaryotes > Bacteria > Alphaproteobacteria > Brucella)
Derived from the reference map by orthology, which does not show that the pathway is active here.
Class: Metabolism > Amino acid metabolism

Shikimate pathway, phosphoenolpyruvate + erythrose-4P => chorismate (module M00022, complete in this genome):
1) Phosphoenolpyruvate + D-Erythrose 4-phosphate => 2-Dehydro-3-deoxy-D-arabino-heptonate 7-phosphate. Phosphoenolpyruvate + D-Erythrose 4-phosphate + H2O <=> 2-Dehydro-3-deoxy-D-arabino-heptonate 7-phosphate + Orthophosphate (R01826, EC 2.5.1.54). Catalysed by 3-deoxy-7-phosphoheptulonate synthase: BSPT1_I0702.
2) 2-Dehydro-3-deoxy-D-arabino-heptonate 7-phosphate => 3-Dehydroquinate. 2-Dehydro-3-deoxy-D-arabino-heptonate 7-phosphate <=> 3-Dehydroquinate + Orthophosphate (R03083, EC 4.2.3.4). Catalysed by 3-dehydroquinate synthase: BSPT1_I1843.
3) 3-Dehydroquinate <=> 3-Dehydroshikimate. 3-Dehydroquinate <=> 3-Dehydroshikimate + H2O (R03084, EC 4.2.1.10). Catalysed by 3-dehydroquinate dehydratase II: aroQ (BSPT1_I0807).
4) 3-Dehydroshikimate <=> Shikimate. Shikimate + NADP+ <=> 3-Dehydroshikimate + NADPH + H+ (R02413, EC 1.1.1.25). Catalysed by shikimate dehydrogenase: aroE (BSPT1_I1883).
5) Shikimate => Shikimate 3-phosphate. ATP + Shikimate <=> ADP + Shikimate 3-phosphate (R02412, EC 2.7.1.71). Catalysed by shikimate kinase: BSPT1_I1844.
6) Shikimate 3-phosphate <=> 5-O-(1-Carboxyvinyl)-3-phosphoshikimate. Phosphoenolpyruvate + Shikimate 3-phosphate <=> Orthophosphate + 5-O-(1-Carboxyvinyl)-3-phosphoshikimate (R03460, EC 2.5.1.19). Catalysed by 3-phosphoshikimate 1-carboxyvinyltransferase: aroA (BSPT1_I0020).
7) 5-O-(1-Carboxyvinyl)-3-phosphoshikimate => Chorismate. 5-O-(1-Carboxyvinyl)-3-phosphoshikimate <=> Chorismate + Orthophosphate (R01714, EC 4.2.3.5). Catalysed by chorismate synthase: BSPT1_I1287.

Tryptophan biosynthesis, chorismate => tryptophan (module M00023, complete in this genome):
1) Chorismate => Anthranilate. Chorismate + Ammonia <=> Anthranilate + Pyruvate + H2O (R00985, EC 4.1.3.27). Catalysed by anthranilate synthase: BSPT1_I1604. Alternatively: Chorismate + L-Glutamine <=> Anthranilate + Pyruvate + L-Glutamate (R00986, EC 4.1.3.27). Catalysed by anthranilate synthase: BSPT1_I1604.
2) Anthranilate <=> N-(5-Phospho-D-ribosyl)anthranilate. N-(5-Phospho-D-ribosyl)anthranilate + Diphosphate <=> Anthranilate + 5-Phospho-alpha-D-ribose 1-diphosphate (R01073, EC 2.4.2.18). Catalysed by anthranilate phosphoribosyltransferase: trpD (BSPT1_I0569).
3) N-(5-Phospho-D-ribosyl)anthranilate <=> 1-(2-Carboxyphenylamino)-1-deoxy-D-ribulose 5-phosphate (R03509, EC 5.3.1.24). Catalysed by phosphoribosylanthranilate isomerase: BSPT1_I1925.
4) 1-(2-Carboxyphenylamino)-1-deoxy-D-ribulose 5-phosphate <=> Indoleglycerol phosphate. 1-(2-Carboxyphenylamino)-1-deoxy-D-ribulose 5-phosphate <=> Indoleglycerol phosphate + CO2 + H2O (R03508, EC 4.1.1.48). Catalysed by indole-3-glycerol phosphate synthase: trpC (BSPT1_I0568).
5) Indoleglycerol phosphate <=> L-Tryptophan. L-Serine + Indoleglycerol phosphate <=> L-Tryptophan + D-Glyceraldehyde 3-phosphate + H2O (R02722, EC 4.2.1.20). Catalysed by tryptophan synthase alpha chain: trpA (BSPT1_I1922); tryptophan synthase beta chain: BSPT1_I1924.

Phenylalanine biosynthesis, chorismate => phenylpyruvate => phenylalanine (module M00024, partly present):
1) Chorismate <=> Prephenate (R01715, EC 5.4.99.5). Catalysed by chorismate mutase: BSPT1_II1257.
2) Prephenate => Phenylpyruvate. Prephenate <=> Phenylpyruvate + H2O + CO2 (R01373, EC 4.2.1.51). Catalysed by prephenate dehydratase: BSPT1_I0032.
3) Phenylpyruvate <=> L-Phenylalanine. L-Phenylalanine + 2-Oxoglutarate <=> Phenylpyruvate + L-Glutamate (R00694, EC 2.6.1.1, 2.6.1.9). Catalysed by aspartate aminotransferase: BSPT1_I1528; histidinol-phosphate aminotransferase: hisC (BSPT1_I1804), hisC (BSPT1_I1083).

Further reactions:
  Prephenate <=> 3-(4-Hydroxyphenyl)pyruvate. Prephenate + NAD+ <=> 3-(4-Hydroxyphenyl)pyruvate + CO2 + NADH + H+ (R01728, EC 1.3.1.12). Catalysed by cyclohexadieny/prephenate dehydrogenase: BSPT1_I1805.
  3-(4-Hydroxyphenyl)pyruvate <=> L-Tyrosine. L-Tyrosine + 2-Oxoglutarate <=> 3-(4-Hydroxyphenyl)pyruvate + L-Glutamate (R00734, EC 2.6.1.1, 2.6.1.9). Catalysed by aspartate aminotransferase: BSPT1_I1528; histidinol-phosphate aminotransferase: hisC.
  L-Arogenate => L-Tyrosine. L-Arogenate + NAD+ <=> L-Tyrosine + CO2 + NADH + H+ (R00732, EC 1.3.1.43). Catalysed by cyclohexadieny/prephenate dehydrogenase: BSPT1_I1805.
  L-Arogenate => L-Phenylalanine. L-Arogenate <=> L-Phenylalanine + H2O + CO2 (R00691, EC 4.2.1.51). Catalysed by prephenate dehydratase: BSPT1_I0032.
  Indoleglycerol phosphate <=> Indole. Indoleglycerol phosphate <=> Indole + D-Glyceraldehyde 3-phosphate (R02340, EC 4.2.1.20). Catalysed by tryptophan synthase alpha chain: trpA; tryptophan synthase beta chain: BSPT1_I1924.
  Indole => L-Tryptophan. L-Serine + Indole <=> L-Tryptophan + H2O (R00674, EC 4.2.1.20). Catalysed by tryptophan synthase alpha chain: trpA; tryptophan synthase beta chain: BSPT1_I1924.

Modules complete in this genome:
  Shikimate pathway, phosphoenolpyruvate + erythrose-4P => chorismate (M00022)
  Tryptophan biosynthesis, chorismate => tryptophan (M00023)
